# Cardiolipin Biosynthesis CL(18:2(9Z,12Z)/22:6(4Z,7Z,10Z,13Z,16Z,19Z)/16:1(9Z)/16:1(9Z)) (SMP0342715, PW348453)

Organism: Mus musculus
Category: Metabolite Pathway / Metabolic
Propagated by homology from PW257522

## Summary
Cardiolipin (CL) is an important component of the inner mitochondrial membrane where it constitutes about 20% of the total lipid composition. It is essential for the optimal function of numerous enzymes that are involved in mitochondrial energy metabolism (Wikipedia). Cardiolipin biosynthesis occurs mainly in the mitochondria, but there also exists an alternative synthesis route for CDP-diacylglycerol that takes place in the endoplasmic reticulum. This second route may supplement this pathway. All membrane-localized enzymes are coloured dark green in the image. First, dihydroxyacetone phosphate (or glycerone phosphate) from glycolysis is used by the cytosolic enzyme glycerol-3-phosphate dehydrogenase [NAD(+)] to synthesize sn-glycerol 3-phosphate. Second, the mitochondrial outer membrane enzyme glycerol-3-phosphate acyltransferase esterifies an acyl-group to the sn-1 position of sn-glycerol 3-phosphate to form 1-acyl-sn-glycerol 3-phosphate (lysophosphatidic acid or LPA). Third, the enzyme 1-acyl-sn-glycerol-3-phosphate acyltransferase converts LPA into phosphatidic acid (PA or 1,2-diacyl-sn-glycerol 3-phosphate) by esterifying an acyl-group to the sn-2 position of the glycerol backbone. PA is then transferred to the inner mitochondrial membrane to continue cardiolipin synthesis. Fourth, magnesium-dependent phosphatidate cytidylyltransferase catalyzes the conversion of PA into CDP-diacylglycerol. Fifth, CDP-diacylglycerol--glycerol-3-phosphate 3-phosphatidyltransferase synthesizes phosphatidylglycerophosphate (PGP). Sixth, phosphatidylglycerophosphatase and protein-tyrosine phosphatase dephosphorylates PGP to form phosphatidylglycerol (PG). Last, cardiolipin synthase catalyzes the synthesis of cardiolipin by transferring a phosphatidyl group from a second CDP-diacylglycerol to PG. It requires a divalent metal cation cofactor.

## Reactions among these elements
1. Dihydroxyacetone phosphate + NADH => Glycerol 3-phosphate + NAD; enzyme: Glycerol-3-phosphate dehydrogenase [NAD(+)], cytoplasmic (Gpd1)
2. Linoleoyl-CoA + Glycerol 3-phosphate => Coenzyme A + LysoPA(18:2(9Z,12Z)/0:0); enzyme: Glycerol-3-phosphate acyltransferase (Gpam), glycerol-3-phosphate acyltransferase
3. LysoPA(18:2(9Z,12Z)/0:0) + Docosahexaenoyl-CoA => PA(18:2(9Z,12Z)/22:6(4Z,7Z,10Z,13Z,16Z,19Z)) + Coenzyme A; enzyme: 1-Acyl-sn-glycerol-3-phosphate acyltransferase epsilon (Agpat5)
4. Cytidine triphosphate + PA(18:2(9Z,12Z)/22:6(4Z,7Z,10Z,13Z,16Z,19Z)) => Pyrophosphate + CDP-DG(18:2(9Z,12Z)/22:6(4Z,7Z,10Z,13Z,16Z,19Z)); enzyme: Phosphatidate cytidylyltransferase 2 (Cds2)
5. CDP-DG(18:2(9Z,12Z)/22:6(4Z,7Z,10Z,13Z,16Z,19Z)) + Glycerol 3-phosphate => PGP(18:2(9Z,12Z)/22:6(4Z,7Z,10Z,13Z,16Z,19Z)) + Cytidine monophosphate; enzyme: CDP-diacylglycerol--glycerol-3-phosphate 3-phosphatidyltransferase, mitochondrial (Pgs1)

## Proteins
Glycerol-3-phosphate dehydrogenase [NAD(+)], cytoplasmic (Gpd1, P13707); Glycerol-3-phosphate dehydrogenase [NAD(+)], cytoplasmic (Gpd1, Q5DTS5); 1-Acyl-sn-glycerol-3-phosphate acyltransferase epsilon (Agpat5, Q9D1E8); 1-acyl-sn-glycerol-3-phosphate acyltransferase epsilon (Agpat5, Q8CGN6); Phosphatidate cytidylyltransferase 2 (Cds2, Q99L43); Phosphatidate cytidylyltransferase 2 (Cds2, Q6NSU1); CDP-diacylglycerol--glycerol-3-phosphate 3-phosphatidyltransferase, mitochondrial (Pgs1, Q8BHF7); CDP-diacylglycerol--glycerol-3-phosphate 3-phosphatidyltransferase, mitochondrial (Pgs1, Q8R4R7); Phosphatidylglycerophosphatase and protein-tyrosine phosphatase 1 (Ptpmt1, Q66GT5); Phosphatidylglycerophosphatase and protein-tyrosine phosphatase 1 (Ptpmt1, Q9D622); Glycerol-3-phosphate acyltransferase; Cardiolipin synthase

## Genes in the diagram
Gpam, Crls1

## Metabolites
CDP-DG(16:1(9Z)/16:1(9Z)); CDP-DG(18:2(9Z,12Z)/22:6(4Z,7Z,10Z,13Z,16Z,19Z)); Coenzyme A; Cytidine monophosphate; Cytidine triphosphate; Dihydroxyacetone phosphate; Docosahexaenoyl-CoA; Glycerol 3-phosphate; Hydrogen Ion; Linoleoyl-CoA; LysoPA(18:2(9Z,12Z)/0:0); NAD; NADH; PA(18:2(9Z,12Z)/22:6(4Z,7Z,10Z,13Z,16Z,19Z)); PG(16:0/16:0); PGP(18:2(9Z,12Z)/22:6(4Z,7Z,10Z,13Z,16Z,19Z)); Phosphate; Pyrophosphate; Water

## References
PMID 3027100, PMID 3755721, PMID 3015943, PMID 1721057, PMID 16682971, PMID 16141072